# Ribosome - Salmonella enterica subsp. enterica serovar Enteritidis OLF-SE1-1019-1
KEGG pathway senl03010
Organism: Salmonella enterica subsp. enterica serovar Enteritidis OLF-SE1-1019-1 (Prokaryotes > Bacteria > Enterobacteria > Salmonella)
The steps and any description are KEGG's general ones. This genome's genes are matched to them by orthology.
Class: Genetic Information Processing > Translation

Genes:
- IY59_01295: 16S ribosomal RNA [K01977]
- IY59_13450: 16S ribosomal RNA [K01977]
- IY59_17080: 16S ribosomal RNA [K01977]
- IY59_19555: 16S ribosomal RNA [K01977]
- IY59_20020: 16S ribosomal RNA [K01977]
- IY59_20785: 16S ribosomal RNA [K01977]
- IY59_21010: 16S ribosomal RNA [K01977]
- IY59_01310: 23S ribosomal RNA [K01980]
- IY59_13440: 23S ribosomal RNA [K01980]
- IY59_17070: 23S ribosomal RNA [K01980]
- IY59_19565: 23S ribosomal RNA [K01980]
- IY59_20035: 23S ribosomal RNA [K01980]
- IY59_20800: 23S ribosomal RNA [K01980]
- IY59_21020: 23S ribosomal RNA [K01980]
- IY59_01315: 5S ribosomal RNA [K01985]
- IY59_13435: 5S ribosomal RNA [K01985]
- IY59_17055: 5S ribosomal RNA [K01985]
- IY59_17065: 5S ribosomal RNA [K01985]
- IY59_19570: 5S ribosomal RNA [K01985]
- IY59_20040: 5S ribosomal RNA [K01985]
- IY59_20805: 5S ribosomal RNA [K01985]
- IY59_21025: 5S ribosomal RNA [K01985]
- IY59_20870: 50S ribosomal protein L1 [K02863]
- rplJ (IY59_20875): 50S ribosomal protein L10 [K02864]
- IY59_20865: 50S ribosomal protein L11 [K02867]
- IY59_16805: 50S ribosomal protein L13 [K02871]
- IY59_17250: 50S ribosomal protein L14 [K02874]
- IY59_17205: 50S ribosomal protein L15 [K02876]
- IY59_17265: 50S ribosomal protein L16 [K02878]
- rplQ (IY59_17170): 50S ribosomal protein L17 [K02879]
- IY59_17220: 50S ribosomal protein L18 [K02881]
- IY59_13515: 50S ribosomal protein L19 [K02884]
- IY59_17285: 50S ribosomal protein L2 [K02886]
- rplT (IY59_09040): 50S ribosomal protein L20 [K02887]
- rplU (IY59_16585): 50S ribosomal protein L21 [K02888]
- IY59_17275: 50S ribosomal protein L22 [K02890]
- rplW (IY59_17290): 50S ribosomal protein L23 [K02892]
- rplX (IY59_17245): 50S ribosomal protein L24 [K02895]
- IY59_11520: 50S ribosomal protein L25 [K02897]
- rpmA (IY59_16580): 50S ribosomal protein L27 [K02899]
- rpmB (IY59_18765): 50S ribosomal protein L28 [K02902]
- IY59_17260: 50S ribosomal protein L29 [K02904]
- IY59_17300: 50S ribosomal protein L3 [K02906]
- rpmD (IY59_17210): 50S ribosomal protein L30 [K02907]
- IY59_02345: 50S ribosomal protein L31 [K02909]
- rpmE (IY59_20580): 50S ribosomal protein L31 [K02909]
- rpmF (IY59_09875): 50S ribosomal protein L32 [K02911]
- rpmG (IY59_18760): 50S ribosomal protein L33 [K02913]
- rpmH (IY59_19310): 50S ribosomal protein L34 [K02914]
- IY59_09045: 50S ribosomal protein L35 [K02916]
- rpmJ (IY59_02350): 50S ribosomal protein L36 [K02919]
- IY59_17195: 50S ribosomal protein L36 [K02919]
- rplD (IY59_17295): 50S ribosomal protein L4 [K02926]
- IY59_17240: 50S ribosomal protein L5 [K02931]
- IY59_17225: 50S ribosomal protein L6 [K02933]
- rplL (IY59_20880): 50S ribosomal protein L7/L12 [K02935]
- rplI (IY59_22045): 50S ribosomal protein L9 [K02939]
- rpsA (IY59_04665): 30S ribosomal protein S1 [K02945]
- rpsJ (IY59_17305): 30S ribosomal protein S10 [K02946]
- IY59_17185: 30S ribosomal protein S11 [K02948]
- IY59_17340: 30S ribosomal protein S12 [K02950]
- IY59_17190: 30S ribosomal protein S13 [K02952]
- rpsN (IY59_17235): 30S ribosomal protein S14 [K02954]
- IY59_16475: 30S ribosomal protein S15 [K02956]
- IY59_13530: 30S ribosomal protein S16 [K02959]
- IY59_17255: 30S ribosomal protein S17 [K02961]
- rpsR (IY59_22040): 30S ribosomal protein S18 [K02963]
- IY59_17280: 30S ribosomal protein S19 [K02965]
- IY59_01130: 30S ribosomal protein S2 [K02967]
- rpsT (IY59_00225): 30S ribosomal protein S20 [K02968]
- rpsU (IY59_16135): 30S ribosomal protein S21 [K02970]
- IY59_17270: 30S ribosomal protein S3 [K02982]
- IY59_17180: 30S ribosomal protein S4 [K02986]
- IY59_17215: 30S ribosomal protein S5 [K02988]
- rpsF (IY59_22030): 30S ribosomal protein S6 [K02990]
- IY59_17335: 30S ribosomal protein S7 [K02992]
- IY59_17230: 30S ribosomal protein S8 [K02994]
- IY59_16800: 30S ribosomal protein S9 [K02996]
